methylglyoxal degradation III in an organism or community that the file does not name
Subsystem of GCA_900537995.1 (dienerlab/2026_strain_course), a genome-scale metabolic model of an organism or community that the file does not name. It holds 27 reactions and 5 genes.

1. Glycerol:NAD+ oxidoreductase, EC 1.1.1.21
   NAD + Glycerol <-> H+ + NADH + D-Glyceraldehyde  (cytosol)
   Genes: LR027880_1_1262 or LR027880_1_3381 or LR027880_1_784

2. Glycerol:NADP+ oxidoreductase, EC 1.1.1.2
   NADP + Glycerol <-> H+ + NADPH + D-Glyceraldehyde  (cytosol)
   Genes: LR027880_1_1262 or LR027880_1_2619 or LR027880_1_2623 or LR027880_1_3381

3. Xylitol:NADP+ oxidoreductase, EC 1.1.1.21
   NADP + Xylitol <-> H+ + NADPH + Xylose  (cytosol)
   Genes: LR027880_1_2623 or LR027880_1_3381

4. L-Arabitol:NAD+ 1-oxidoreductase, EC 1.1.1.21
   NAD + L-Lyxitol <-> H+ + NADH + L-Arabinose  (cytosol)
   Genes: LR027880_1_2623 or LR027880_1_3381

5. L-Arabitol:NADP+ 1-oxidoreductase, EC 1.1.1.21
   NADP + L-Lyxitol <-> H+ + NADPH + L-Arabinose  (cytosol)
   Genes: LR027880_1_2623 or LR027880_1_3381

6. D-Glucitol:NADP+ 1-oxidoreductase, EC 1.1.1.21
   NADP + Sorbitol <-> H+ + D-Glucose + NADPH  (cytosol)
   Genes: LR027880_1_2623 or LR027880_1_3381

7. Propane-1,2-diol:NAD+ 1-oxidoreductase, EC 1.1.1.21
   NADP + 1,2-Propanediol <-> H+ + NADPH + Lactaldehyde  (cytosol)
   Genes: LR027880_1_2623 or LR027880_1_3381

8. Lactaldehyde:NAD+ 1-oxidoreductase, EC 1.1.1.21
   NAD + Lactaldehyde <-> H+ + NADH + 2-Oxopropanal  (cytosol)
   Genes: LR027880_1_2623 or LR027880_1_3381

9. (R)-Lactaldehyde:NAD+ oxidoreductase, EC 1.1.1.21
   NAD + D-Lactaldehyde <-> H+ + NADH + 2-Oxopropanal  (cytosol)
   Genes: LR027880_1_2623 or LR027880_1_3381

10. aldose reductase (methylglyoxal), EC 1.1.1.21
   H+ + NADPH + 2-Oxopropanal <-> NADP + Acetol  (cytosol)
   Genes: LR027880_1_2623 or LR027880_1_3381

11. Lactaldehyde:NAD+ 1-oxidoreductase, EC 1.1.1.21
   NAD + L-Lactaldehyde <-> H+ + NADH + 2-Oxopropanal  (cytosol)
   Genes: LR027880_1_2623 or LR027880_1_3381

12. Alditol:NAD+ 1-oxidoreductase, EC 1.1.1.21
   NAD + Alditol <-> H+ + NADH + Aldose  (cytosol)
   Genes: LR027880_1_2623 or LR027880_1_3381

13. Alditol:NADP+ 1-oxidoreductase, EC 1.1.1.21
   NADP + Alditol <-> H+ + NADPH + Aldose  (cytosol)
   Genes: LR027880_1_2623 or LR027880_1_3381

14. galactitol:NAD+ 1-oxidoreductase, EC 1.1.1.21
   H+ + NADH + Galactose <-> NAD + Dulcose  (cytosol)
   Genes: LR027880_1_2623 or LR027880_1_3381

15. galactitol:NADP+ 1-oxidoreductase, EC 1.1.1.21
   H+ + NADPH + Galactose <-> NADP + Dulcose  (cytosol)
   Genes: LR027880_1_2623 or LR027880_1_3381

16. galactitol:NAD+ 1-oxidoreductase, EC 1.1.1.21
   H+ + NADH + beta D-Galactose <-> NAD + Dulcose  (cytosol)
   Genes: LR027880_1_2623 or LR027880_1_3381

17. galactitol:NAD+ 1-oxidoreductase, EC 1.1.1.21
   H+ + NADH + alpha-D-Galactose <-> NAD + Dulcose  (cytosol)
   Genes: LR027880_1_2623 or LR027880_1_3381

18. galactitol:NADP+ 1-oxidoreductase, EC 1.1.1.21
   H+ + NADPH + beta D-Galactose <-> NADP + Dulcose  (cytosol)
   Genes: LR027880_1_2623 or LR027880_1_3381

19. galactitol:NADP+ 1-oxidoreductase, EC 1.1.1.21
   H+ + NADPH + alpha-D-Galactose <-> NADP + Dulcose  (cytosol)
   Genes: LR027880_1_2623 or LR027880_1_3381

20. xylitol:NADP+ oxidoreductase, EC 1.1.1.21
   NADP + Xylitol <-> H+ + NADPH + alpha-D-Xylose  (cytosol)
   Genes: LR027880_1_2623 or LR027880_1_3381

21. xylitol:NADP+ oxidoreductase, EC 1.1.1.21
   NADP + Xylitol <-> H+ + NADPH + beta-D-Xylose  (cytosol)
   Genes: LR027880_1_2623 or LR027880_1_3381

22. L-Arabitol:NAD+ 1-oxidoreductase, EC 1.1.1.21
   NAD + L-Lyxitol <-> H+ + NADH + beta-L-Arabinose  (cytosol)
   Genes: LR027880_1_2623 or LR027880_1_3381

23. L-Arabitol:NADP+ 1-oxidoreductase, EC 1.1.1.21
   NADP + L-Lyxitol <-> H+ + NADPH + beta-L-Arabinose  (cytosol)
   Genes: LR027880_1_2623 or LR027880_1_3381

24. L-Arabitol:NAD+ 1-oxidoreductase, EC 1.1.1.21
   NAD + L-Lyxitol <-> H+ + NADH + alpha-L-Arabinose  (cytosol)
   Genes: LR027880_1_2623 or LR027880_1_3381

25. L-Arabitol:NADP+ 1-oxidoreductase, EC 1.1.1.21
   NADP + L-Lyxitol <-> H+ + NADPH + alpha-L-Arabinose  (cytosol)
   Genes: LR027880_1_2623 or LR027880_1_3381

26. Propane-1,2-diol:NAD+ 1-oxidoreductase, EC 1.1.1.21
   NADP + (2S)-propane-1,2-diol <-> H+ + NADPH + L-Lactaldehyde  (cytosol)
   Genes: LR027880_1_2623 or LR027880_1_3381

27. Propane-1,2-diol:NAD+ 1-oxidoreductase, EC 1.1.1.21
   NADP + (R)-1,2-Propanediol <-> H+ + NADPH + D-Lactaldehyde  (cytosol)
   Genes: LR027880_1_2623 or LR027880_1_3381

Genes: LR027880_1_1262, LR027880_1_3381, LR027880_1_784, LR027880_1_2619, LR027880_1_2623